# Metabolic pathways - Carya illinoinensis (pecan) (part 7 of 13)
KEGG pathway cill01100
Organism: Carya illinoinensis (pecan) (Eukaryotes > Plants > Eudicots > Walnut family)
Genes are placed on KEGG's reference pathway by orthology. The organism may not use every step.

Malonate semialdehyde pathway, propanoyl-CoA => acetyl-CoA (module M00013, partly present):
(1) Propanoyl-CoA <=> Propenoyl-CoA. Reaction R04432 or R12356. No gene is listed for this step.
(2) Propenoyl-CoA <=> 3-Hydroxypropionyl-CoA. 3-Hydroxypropionyl-CoA <=> Propenoyl-CoA + H2O (R03045, EC 4.2.1.17). Catalysed by enoyl-CoA hydratase: 122317903.
(3) 3-Hydroxypropionyl-CoA <=> 3-Hydroxypropanoate. 3-Hydroxypropanoate + CoA <=> 3-Hydroxypropionyl-CoA + H2O (R03158, EC 3.1.2.4). Catalysed by 3-hydroxyisobutyryl-CoA hydrolase: 122294262, 122294264, 122294472, 122307703, 122308323, 122317468.
(4) 3-Hydroxypropanoate <=> 3-Oxopropanoate. 3-Hydroxypropanoate + NAD+ <=> 3-Oxopropanoate + NADH + H+ (R01608, EC 1.1.1.59). Catalysed by 3-hydroxyisobutyrate/3-hydroxypropionate dehydrogenase: 122276100.
(5) 3-Oxopropanoate <=> Acetyl-CoA. 3-Oxopropanoate + CoA + NAD+ <=> Acetyl-CoA + CO2 + NADH + H+ (R00705, EC 1.2.1.18, 1.2.1.27). Catalysed by malonate-semialdehyde dehydrogenase (acetylating) / methylmalonate-semialdehyde dehydrogenase: 122309667, 122313321, 122318179. Alternatively: 3-Oxopropanoate + CoA + NADP+ <=> Acetyl-CoA + CO2 + NADPH + H+ (R00706, EC 1.2.1.18). Catalysed by malonate-semialdehyde dehydrogenase (acetylating) / methylmalonate-semialdehyde dehydrogenase: 122309667, 122313321, 122318179.

Ornithine-ammonia cycle (module M00978, partly present):
(1) Ammonia <=> L-Glutamine. ATP + L-Glutamate + Ammonia <=> ADP + Orthophosphate + L-Glutamine (R00253, EC 6.3.1.2). Catalysed by glutamine synthetase: 122274449, 122298485, 122300493, 122302912, 122307317, 122310845.
(2) L-Glutamine <=> Carbamoyl phosphate. 2 ATP + L-Glutamine + HCO3- + H2O <=> 2 ADP + Orthophosphate + L-Glutamate + Carbamoyl phosphate (R00575, EC 6.3.5.5). Catalysed by carbamoyl-phosphate synthase large subunit: 122291557; carbamoyl-phosphate synthase small subunit: 122303416.
(3) Carbamoyl phosphate <=> L-Citrulline. Reaction R01398 (122314702), as in step 1 of module M00844.
(4) L-Citrulline <=> N-(L-Arginino)succinate. Reaction R01954 (122281613, 122289950), as in step 2 of module M00844.
(5) N-(L-Arginino)succinate <=> L-Arginine. Reaction R01086 (122315148), as in step 3 of module M00844.
(6) L-Arginine <=> CO2 + Ammonia. Reaction R13308. No gene is listed for this step.

Ascorbate biosynthesis, animals, glucose-1P => ascorbate (module M00129, partly present):
(1) D-Glucose 1-phosphate <=> UDP-glucose. Reaction R00289 (122300113, 122302954, 122307728, 122296207, 122299491, 122301520), as in step 1 of module M00854.
(2) UDP-glucose <=> UDP-glucuronate. Reaction R00286 (122281417, 122303083, 122307542, 122310874, 122313680), as in step 1 of module M00997.
(3) UDP-glucuronate <=> beta-D-Glucuronoside. Reaction R01383. No gene is listed for this step.
(4) beta-D-Glucuronoside <=> D-Glucuronate. Reaction R01478. No gene is listed for this step.
(5) D-Glucuronate <=> L-Gulonate. L-Gulonate + NADP+ <=> D-Glucuronate + NADPH + H+ (R01481, EC 1.1.1.2). Catalysed by alcohol dehydrogenase (NADP+): 122275207, 122275843, 122277229, 122279401, 122309980.
(6) L-Gulonate <=> L-Gulono-1,4-lactone. Reaction R02933. No gene is listed for this step.
(7) L-Gulono-1,4-lactone => Ascorbate. L-Gulono-1,4-lactone + Oxygen <=> L-xylo-Hexulonolactone + Hydrogen peroxide (R03184, EC 1.1.3.8). Catalysed by L-gulonolactone oxidase: 122301949, 122313823, 122314588, 122318042. Then: Ascorbate <=> L-xylo-Hexulonolactone (R00647). Non-enzymatic. Alternatively: L-Gulono-1,4-lactone + Oxygen <=> Ascorbate + Hydrogen peroxide (R10053, EC 1.1.3.8). Catalysed by L-gulonolactone oxidase: 122301949, 122313823, 122314588, 122318042.

Pantothenate biosynthesis, valine/L-aspartate => pantothenate (module M00119, partly present):
(1) L-Valine <=> 3-Methyl-2-oxobutanoic acid. Reaction R01214 (122296401, 122311416, 122315510), as in step 5 of module M00019.
(2) 3-Methyl-2-oxobutanoic acid <=> 2-Dehydropantoate. 5,10-Methylenetetrahydrofolate + 3-Methyl-2-oxobutanoic acid + H2O <=> Tetrahydrofolate + 2-Dehydropantoate (R01226, EC 2.1.2.11). Catalysed by 3-methyl-2-oxobutanoate hydroxymethyltransferase: 122299204.
(3) 2-Dehydropantoate <=> (R)-Pantoate. Reaction R02472. No gene is listed for this step.
(4) New starting compound: L-Aspartate <=> beta-Alanine. L-Aspartate <=> beta-Alanine + CO2 (R00489, EC 4.1.1.15). Catalysed by glutamate decarboxylase: 122296552, 122302958, 122309209, 122309335.
(5) (R)-Pantoate + beta-Alanine <=> Pantothenate. ATP + (R)-Pantoate + beta-Alanine <=> AMP + Diphosphate + Pantothenate (R02473, EC 6.3.2.1). Catalysed by pantoate--beta-alanine ligase: 122307919.

Mugineic acid biosynthesis, methionine => 3-epihydroxymugineic acid (module M00953, partly present):
(1) L-Methionine <=> S-Adenosyl-L-methionine. Reaction R00177 (122276361, 122316042, 122316595, 122317048, 122318799), as in step 1 of module M00034.
(2) S-Adenosyl-L-methionine <=> Nicotianamine. 3 S-Adenosyl-L-methionine <=> 3 5'-Methylthioadenosine + Nicotianamine (R00075, EC 2.5.1.43). Catalysed by nicotianamine synthase: 122316727, 122317470, 122318255.
(3) Nicotianamine <=> 3''-Deamino-3''-oxonicotianamine. Reaction R07277. No gene is listed for this step.
(4) 3''-Deamino-3''-oxonicotianamine <=> 2'-Deoxymugineic acid. 2'-Deoxymugineic acid + NAD+ <=> 3''-Deamino-3''-oxonicotianamine + NADH + H+ (R07141, EC 1.1.1.285). Catalysed by 3''-deamino-3''-oxonicotianamine reductase: 122280787, 122290876, 122292665, 122294899. Alternatively: 2'-Deoxymugineic acid + NADP+ <=> 3''-Deamino-3''-oxonicotianamine + NADPH + H+ (R07142, EC 1.1.1.285). Catalysed by 3''-deamino-3''-oxonicotianamine reductase: 122280787, 122290876, 122292665, 122294899.
(5) 2'-Deoxymugineic acid <=> Mugineic acid. Reaction R07185. No gene is listed for this step.
(6) Mugineic acid <=> 3-Epihydroxymugineic acid. Reaction R07186. No gene is listed for this step.
(7) From the product of step 4: 2'-Deoxymugineic acid <=> 3-Epihydroxy-2'-deoxymugineic acid. Reaction R07187. No gene is listed for this step.
(8) 3-Epihydroxy-2'-deoxymugineic acid <=> 3-Epihydroxymugineic acid. Reaction R12826. No gene is listed for this step.

Pantothenate biosynthesis, 2-oxoisovalerate/spermine => pantothenate (module M00913, partly present):
(1) 3-Methyl-2-oxobutanoic acid <=> 2-Dehydropantoate. Reaction R01226 (122299204), as in step 2 of module M00119.
(2) 2-Dehydropantoate <=> (R)-Pantoate. Reaction R02472. No gene is listed for this step.
(3) New starting compound: Spermine <=> 3-Aminopropanal. Spermine + Oxygen + H2O <=> Spermidine + 3-Aminopropanal + Hydrogen peroxide (R09076, EC 1.5.3.16, 1.5.3.17). Catalysed by spermine oxidase: 122304364, 122307974; polyamine oxidase: 122292875, 122294016; polyamine oxidase: 122304197, 122306141, 122307122.
(4) 3-Aminopropanal <=> beta-Alanine. 3-Aminopropanal + NAD+ + H2O <=> beta-Alanine + NADH + H+ (R00904, EC 1.2.1.3). Catalysed by aldehyde dehydrogenase (NAD+): 122274256, 122281466, 122291245, 122295191, 122296368, 122303336, 122306131, 122307285, 122310789, 122313868; aldehyde dehydrogenase family 7 member A1: 122304268.
(5) (R)-Pantoate + beta-Alanine <=> Pantothenate. Reaction R02473 (122307919), as in step 5 of module M00119.

Phenylalanine biosynthesis, chorismate => phenylpyruvate => phenylalanine (module M00024, partly present):
(1) Chorismate <=> Prephenate. Reaction R01715 (122302413, 122307869, 122311394, 122314804, 122318616), as in step 1 of module M00910.
(2) Prephenate <=> Phenylpyruvate. Prephenate <=> Phenylpyruvate + H2O + CO2 (R01373, EC 4.2.1.51, 4.2.1.91). Catalysed by arogenate/prephenate dehydratase: 122276701, 122278088, 122292001, 122292791, 122294735, 122303802, 122307634.
(3) Phenylpyruvate <=> L-Phenylalanine. L-Phenylalanine + 2-Oxoglutarate <=> Phenylpyruvate + L-Glutamate (R00694, EC 2.6.1.1, 2.6.1.5, 2.6.1.9). Catalysed by aspartate aminotransferase, chloroplastic: 122315746, 122318211; tyrosine aminotransferase: 122281928, 122307496, 122307497, 122307847, 122307879; histidinol-phosphate aminotransferase: 122296090, 122299625; aspartate aminotransferase, cytoplasmic: 122316940, 122319033; aspartate aminotransferase, mitochondrial: 122279969, 122304151, 122308160; bifunctional aspartate aminotransferase and glutamate/aspartate-prephenate aminotransferase: 122303583, 122307721.

Methionine degradation (module M00035, partly present):
(1) L-Methionine <=> S-Adenosyl-L-methionine. Reaction R00177 (122276361, 122316042, 122316595, 122317048, 122318799), as in step 1 of module M00034.
(2) S-Adenosyl-L-methionine <=> S-Adenosyl-L-homocysteine. S-Adenosyl-L-methionine + DNA cytosine <=> S-Adenosyl-L-homocysteine + 5-Methylcytosine in DNA (R04858, EC 2.1.1.37). Catalysed by DNA (cytosine-5)-methyltransferase 1: 122282964, 122289136, 122291962; DNA (cytosine-5)-methyltransferase 3: 122318371.
(3) S-Adenosyl-L-homocysteine <=> L-Homocysteine. S-Adenosyl-L-homocysteine + H2O <=> Adenosine + L-Homocysteine (R00192, EC 3.13.2.1). Catalysed by adenosylhomocysteinase: 122300255, 122315734.
(4) L-Serine + L-Homocysteine <=> L-Cystathionine. Reaction R01290. No gene is listed for this step.

CMP-KDO biosynthesis, ribulose-5P => CMP-KDO (module M00063, partly present):
(1) D-Ribulose 5-phosphate <=> D-Arabinose 5-phosphate. D-Arabinose 5-phosphate <=> D-Ribulose 5-phosphate (R01530, EC 5.3.1.13). Catalysed by arabinose-5-phosphate isomerase: 122305346, 122306772.
(2) D-Arabinose 5-phosphate <=> 3-Deoxy-D-manno-octulosonate 8-phosphate. 3-Deoxy-D-manno-octulosonate 8-phosphate + Orthophosphate <=> Phosphoenolpyruvate + D-Arabinose 5-phosphate + H2O (R03254, EC 2.5.1.55). Catalysed by 2-dehydro-3-deoxyphosphooctonate aldolase (KDO 8-P synthase): 122292156, 122294244.
(3) 3-Deoxy-D-manno-octulosonate 8-phosphate <=> 3-Deoxy-D-manno-octulosonate. Reaction R03350. No gene is listed for this step.
(4) 3-Deoxy-D-manno-octulosonate <=> CMP-3-deoxy-D-manno-octulosonate. CTP + 3-Deoxy-D-manno-octulosonate <=> Diphosphate + CMP-3-deoxy-D-manno-octulosonate (R03351, EC 2.7.7.38). Catalysed by 3-deoxy-manno-octulosonate cytidylyltransferase (CMP-KDO synthetase): 122277518, 122282306.

Isoleucine biosynthesis, pyruvate => 2-oxobutanoate (module M00535, partly present):
(1) Pyruvate <=> (R)-2-Methylmalate. Reaction R07399. No gene is listed for this step.
(2) (R)-2-Methylmalate <=> 2-Methylmaleate. (R)-2-Methylmalate <=> 2-Methylmaleate + H2O (R03896, EC 4.2.1.35). Catalysed by 3-isopropylmalate/(R)-2-methylmalate dehydratase large subunit: 122276346, 122300630, 122301851; 3-isopropylmalate/(R)-2-methylmalate dehydratase small subunit: 122299164.
(3) 2-Methylmaleate <=> D-erythro-3-Methylmalate. 2-Methylmaleate + H2O <=> D-erythro-3-Methylmalate (R03898, EC 4.2.1.35). Catalysed by 3-isopropylmalate/(R)-2-methylmalate dehydratase large subunit: 122276346, 122300630, 122301851; 3-isopropylmalate/(R)-2-methylmalate dehydratase small subunit: 122299164.
(4) D-erythro-3-Methylmalate <=> 2-Oxobutanoate. 2-Oxobutanoate + CO2 + NADH + H+ <=> D-erythro-3-Methylmalate + NAD+ (R00994, EC 1.1.1.85). Catalysed by 3-isopropylmalate dehydrogenase: 122284773.

Galactose degradation, Leloir pathway, galactose => alpha-D-glucose-1P (module M00632, partly present):
(1) D-Galactose <=> alpha-D-Galactose (R10619, EC 5.1.3.3). Catalysed by aldose 1-epimerase: 122280759, 122296307, 122302481.
(2) alpha-D-Galactose <=> alpha-D-Galactose 1-phosphate. Reaction R01092. No gene is listed for this step.
(3) alpha-D-Galactose 1-phosphate + UDP-glucose <=> UDP-alpha-D-galactose + D-Glucose 1-phosphate. UDP-glucose + alpha-D-Galactose 1-phosphate <=> D-Glucose 1-phosphate + UDP-alpha-D-galactose (R00955, EC 2.7.7.12). Catalysed by UDPglucose--hexose-1-phosphate uridylyltransferase: 122279122.
(4) UDP-alpha-D-galactose <=> UDP-glucose. UDP-glucose <=> UDP-alpha-D-galactose (R00291, EC 5.1.3.2). Catalysed by UDP-glucose 4-epimerase: 122280532, 122281745, 122288976, 122289498.

Keratan sulfate degradation (module M00079, partly present):
(1) Keratan sulfate <=> (Gal)2 (GlcNAc)2 (S)3. Reaction R07805. No gene is listed for this step.
(2) (Gal)2 (GlcNAc)2 (S)3 <=> (Gal)2 (GlcNAc)2 (S)2. Reaction R07806. No gene is listed for this step.
(3) (Gal)2 (GlcNAc)2 (S)2 <=> (Gal)1 (GlcNAc)2 (S)2. G01977 + H2O <=> G13073 + D-Galactose (R07807, EC 3.2.1.23). Catalysed by beta-galactosidase: 122281333.
(4) (Gal)1 (GlcNAc)2 (S)2 <=> (Gal)1 (GlcNAc)2 (S)1. Reaction R07808. No gene is listed for this step.
(5) (Gal)1 (GlcNAc)2 (S)1 <=> (Gal)1 (GlcNAc)1 (S)1. G13074 + H2O <=> G01391 + N-Acetyl-D-glucosamine (R07809, EC 3.2.1.52). Catalysed by hexosaminidase: 122294981, 122301370, 122308476.
  Alternative to steps 4-5: (Gal)1 (GlcNAc)2 (S)2 <=> (Gal)1 (GlcNAc)1 (S)1. G13073 + H2O <=> G01391 + N-Acetyl-D-glucosamine 6-sulfate (R07810, EC 3.2.1.52). Catalysed by hexosaminidase: 122294981, 122301370, 122308476.

Betaine degradation, bacteria, betaine => pyruvate (module M00975, partly present):
(1) Betaine <=> N,N-Dimethylglycine. Reaction R13016. No gene is listed for this step.
(2) N,N-Dimethylglycine <=> Sarcosine. Reaction R01564 or R01565 or R13028. No gene is listed for this step.
(3) Sarcosine <=> Glycine. Sarcosine + H2O + Oxygen <=> Glycine + Formaldehyde + Hydrogen peroxide (R00610, EC 1.5.3.1). Catalysed by sarcosine oxidase / L-pipecolate oxidase: 122315898, 122317810.
(4) Glycine <=> L-Serine. Reaction R00945 (122300173, 122300256, 122300258, 122309608, 122310552, 122313457, 122315742, 122316844, 122317345), as in step 6 of module M00532.
(5) L-Serine <=> Pyruvate. L-Serine <=> Pyruvate + Ammonia (R00220, EC 4.3.1.19). Catalysed by threonine dehydratase: 122276440, 122293448.

GPI-anchor remodeling (module M00983, partly present):
(1) C22970 <=> C22971. C22970 + H2O <=> C22971 + Hexadecanoic acid (R13398, EC 3.-.-.-). Catalysed by GPI inositol-deacylase: 122302696.
(2) C22971 <=> C22963. C22971 + H2O <=> C22963 + Ethanolamine phosphate (R13399, EC 3.1.-.-). Catalysed by ethanolamine phosphate phosphodiesterase: 122302300, 122309654.
(3) C22963 <=> C22964. C22963 + H2O <=> C22964 + Unsaturated fatty acid (R13394, EC 3.1.1.-). Catalysed by post-GPI attachment to proteins factor 3: 122281347, 122303193.
(4) C22964 <=> C22965. Reaction R13396. No gene is listed for this step.

Inositol phosphate metabolism, PI=> PIP2 => Ins(1,4,5)P3 => Ins(1,3,4,5)P4 (module M00130, partly present):
(1) 1-Phosphatidyl-D-myo-inositol <=> 1-Phosphatidyl-1D-myo-inositol 4-phosphate. ATP + 1-Phosphatidyl-D-myo-inositol <=> ADP + 1-Phosphatidyl-1D-myo-inositol 4-phosphate (R03361, EC 2.7.1.67). Catalysed by phosphatidylinositol 4-kinase A: 122313564; phosphatidylinositol 4-kinase B: 122303400, 122307144.
(2) 1-Phosphatidyl-1D-myo-inositol 4-phosphate <=> 1-Phosphatidyl-D-myo-inositol 4,5-bisphosphate. ATP + 1-Phosphatidyl-1D-myo-inositol 4-phosphate <=> ADP + 1-Phosphatidyl-D-myo-inositol 4,5-bisphosphate (R03469, EC 2.7.1.68). Catalysed by 1-phosphatidylinositol-4-phosphate 5-kinase: 122275527, 122276300, 122279769, 122291380, 122293390, 122308463, 122309314, 122309881, 122313319, 122313589.
(3) 1-Phosphatidyl-D-myo-inositol 4,5-bisphosphate <=> D-myo-Inositol 1,4,5-trisphosphate. Reaction R03435. No gene is listed for this step.
(4) D-myo-Inositol 1,4,5-trisphosphate <=> 1D-myo-Inositol 1,3,4,5-tetrakisphosphate. Reaction R03433. No gene is listed for this step.

Phosphatidylcholine (PC) biosynthesis, choline => PC (module M00090, partly present):
(1) Choline <=> Choline phosphate. ATP + Choline <=> ADP + Choline phosphate (R01021, EC 2.7.1.32). Catalysed by choline/ethanolamine kinase: 122294793, 122297646, 122299485.
(2) Choline phosphate <=> CDP-choline. CTP + Choline phosphate <=> Diphosphate + CDP-choline (R01890, EC 2.7.7.15). Catalysed by choline-phosphate cytidylyltransferase: 122276556, 122303282, 122307528.
(3) CDP-choline <=> Phosphatidylcholine. Reaction R01321. No gene is listed for this step.

Phosphatidylethanolamine (PE) biosynthesis, PA => PS => PE (module M00093, partly present):
(1) Phosphatidate <=> CDP-diacylglycerol. CTP + Phosphatidate <=> Diphosphate + CDP-diacylglycerol (R01799, EC 2.7.7.41). Catalysed by phosphatidate cytidylyltransferase: 122276557, 122279235, 122294143.
(2) CDP-diacylglycerol <=> Phosphatidylserine. Reaction R01800. No gene is listed for this step.
(3) Phosphatidylserine <=> Phosphatidylethanolamine. Phosphatidylserine <=> Phosphatidylethanolamine + CO2 (R02055, EC 4.1.1.65). Catalysed by phosphatidylserine decarboxylase: 122281227, 122311149.

Glycogen degradation, glycogen => glucose-6P (module M00855, partly present):
(1) Starch <=> D-Glucose 1-phosphate. Starch + Orthophosphate <=> Amylose + D-Glucose 1-phosphate (R02111, EC 2.4.1.1). Catalysed by glycogen phosphorylase: 122291553, 122293386, 122303085; 4-alpha-glucanotransferase: 122276457, 122307708.
(2) D-Glucose 1-phosphate <=> D-Glucose 6-phosphate (R08639, EC 5.4.2.2). Catalysed by phosphoglucomutase: 122303178, 122309175.

Further reactions:
  trans-Hex-2-enoyl-CoA <=> Hexanoyl-CoA. trans-Hex-2-enoyl-CoA + NADPH + H+ <=> Hexanoyl-CoA + NADP+ (R06985, EC 1.3.1.38). Catalysed by mitochondrial enoyl-[acyl-carrier protein] reductase / trans-2-enoyl-CoA reductase: 122291908.
  trans-Oct-2-enoyl-CoA <=> Octanoyl-CoA. Octanoyl-CoA + NADP+ <=> trans-Oct-2-enoyl-CoA + NADPH + H+ (R03776, EC 1.3.1.38). Catalysed by mitochondrial enoyl-[acyl-carrier protein] reductase / trans-2-enoyl-CoA reductase: 122291908.
  trans-Dec-2-enoyl-CoA <=> Decanoyl-CoA. Decanoyl-CoA + NADP+ <=> trans-Dec-2-enoyl-CoA + NADPH + H+ (R04753, EC 1.3.1.38). Catalysed by mitochondrial enoyl-[acyl-carrier protein] reductase / trans-2-enoyl-CoA reductase: 122291908.
  2-trans-Dodecenoyl-CoA <=> Lauroyl-CoA. Lauroyl-CoA + NADP+ <=> 2-trans-Dodecenoyl-CoA + NADPH + H+ (R03856, EC 1.3.1.38). Catalysed by mitochondrial enoyl-[acyl-carrier protein] reductase / trans-2-enoyl-CoA reductase: 122291908.
  trans-Tetradec-2-enoyl-CoA <=> Tetradecanoyl-CoA. Tetradecanoyl-CoA + NADP+ <=> trans-Tetradec-2-enoyl-CoA + NADPH + H+ (R03989, EC 1.3.1.38). Catalysed by mitochondrial enoyl-[acyl-carrier protein] reductase / trans-2-enoyl-CoA reductase: 122291908.
  trans-Hexadec-2-enoyl-CoA <=> Palmitoyl-CoA. Palmitoyl-CoA + NADP+ <=> trans-Hexadec-2-enoyl-CoA + NADPH + H+ (R01278, EC 1.3.1.38). Catalysed by mitochondrial enoyl-[acyl-carrier protein] reductase / trans-2-enoyl-CoA reductase: 122291908.
  Zymosterol <=> Fecosterol. S-Adenosyl-L-methionine + Zymosterol <=> S-Adenosyl-L-homocysteine + Fecosterol (R04427, EC 2.1.1.41). Catalysed by sterol 24-C-methyltransferase: 122292529, 122292668, 122293402.
  Succinate semialdehyde <=> 4-Hydroxybutanoic acid. 4-Hydroxybutanoic acid + NADP+ <=> Succinate semialdehyde + H+ + NADPH (R09281, EC 1.1.1.-). Catalysed by glyoxylate/succinic semialdehyde reductase: 122281234, 122319173.
  Vindoline + Catharanthine <=> 3',4'-Anhydrovinblastine (R05858). Catalysed by peroxidase PRX1: 122296508, 122299685.
  Citrate <=> Acetyl-CoA. ATP + Citrate + CoA <=> ADP + Orthophosphate + Acetyl-CoA + Oxaloacetate (R00352, EC 2.3.3.8). Catalysed by ATP citrate (pro-S)-lyase: 122274225, 122300359, 122311727, 122312385, 122317367, 122317968.
  2-Oxoglutarate <=> L-Glutamate. L-Glutamate + NADP+ + H2O <=> 2-Oxoglutarate + Ammonia + NADPH + H+ (R00248, EC 1.4.1.3, 1.4.1.4). Catalysed by glutamate dehydrogenase (NAD(P)+): 122277466, 122282025, 122317247, 122319276; glutamate dehydrogenase (NADP+): 122281582, 122300975.
  (S)-Scoulerine <=> Isocorypalmine. S-Adenosyl-L-methionine + (S)-Scoulerine <=> S-Adenosyl-L-homocysteine + Isocorypalmine (R03835, EC 2.1.1.117). Catalysed by (S)-scoulerine 9-O-methyltransferase: 122278514, 122278733, 122278857, 122278863.
  Isopentenyl phosphate <=> Isopentenyl diphosphate. ATP + Isopentenyl phosphate <=> ADP + Isopentenyl diphosphate (R10093, EC 2.7.4.26). Catalysed by isopentenyl phosphate kinase: 122313357.
  (S)-2,3-Epoxysqualene <=> beta-Amyrin (R06469, EC 5.4.99.39). Catalysed by beta-amyrin synthase: 122313494, 122313509, 122313531.
  beta-Amyrin <=> Oleanolic acid. beta-Amyrin + 3 Oxygen + 3 [Reduced NADPH---hemoprotein reductase] <=> Oleanolic acid + 3 [Oxidized NADPH---hemoprotein reductase] + 4 H2O (R10924, EC 1.14.14.126). Catalysed by beta-amyrin 28-monooxygenase: 122274987, 122297779, 122298361, 122298391, 122298465, 122299529, 122318267.
  Dodecanoyl-[acyl-carrier protein] <=> Dodecanoic acid. Dodecanoyl-[acyl-carrier protein] + H2O <=> Acyl-carrier protein + Dodecanoic acid (R04014, EC 3.1.2.14, 3.1.2.21). Catalysed by fatty acyl-ACP thioesterase B: 122280875, 122305060, 122308327.
  (+)-Pinoresinol <=> Lariciresinol. Lariciresinol + NADP+ <=> (+)-Pinoresinol + NADPH + H+ (R10225, EC 1.23.1.1). Catalysed by pinoresinol/lariciresinol reductase: 122281553, 122281556, 122290381.
  Lariciresinol <=> Secoisolariciresinol. Secoisolariciresinol + NADP+ <=> Lariciresinol + NADPH + H+ (R10226, EC 1.23.1.2). Catalysed by pinoresinol/lariciresinol reductase: 122281553, 122281556, 122290381.
  Xylitol <=> D-Xylulose. Xylitol + NAD+ <=> D-Xylulose + NADH + H+ (R01896, EC 1.1.1.14). Catalysed by L-iditol 2-dehydrogenase: 122303188, 122303190.
  D-Xylulose <=> D-Xylulose 5-phosphate. ATP + D-Xylulose <=> ADP + D-Xylulose 5-phosphate (R01639, EC 2.7.1.17). Catalysed by xylulokinase: 122297228.
  (GlcNAc)3 (Man)5 (Asn)1 <=> (GlcNAc)3 (Man)3 (Asn)1. G00013 + 2 H2O <=> G00014 + 2 alpha-D-Mannose (R05984, EC 3.2.1.114). Catalysed by alpha-mannosidase II: 122302525.
  (GlcNAc)3 (Man)3 (Asn)1 <=> (GlcNAc)4 (Man)3 (Asn)1. UDP-N-acetyl-D-glucosamine + G00014 <=> UDP + G00015 (R05985, EC 2.4.1.143). Catalysed by alpha-1,6-mannosyl-glycoprotein beta-1,2-N-acetylglucosaminyltransferase: 122306159.
  (GlcNAc)4 (Man)3 (Asn)1 <=> (GlcNAc)5 (Man)3 (Asn)1. UDP-N-acetyl-D-glucosamine + G00015 <=> UDP + G00019 (R05986, EC 2.4.1.144). Catalysed by beta-1,4-mannosyl-glycoprotein beta-1,4-N-acetylglucosaminyltransferase: 122302656, 122305159, 122306866, 122308088, 122310950, 122313846.
  Heparan sulfate <=> (GlcA)2 (GlcN)1 (GlcNAc)1 (LIdoA)1 (S)4. Heparan sulfate + H2O <=> Heparan sulfate + G13034 (R07811, EC 3.2.1.166). Catalysed by heparanase: 122281678, 122305211, 122305213, 122305214, 122305215, 122308440, 122316705, 122318418.
  (GlcA)2 (GlcN)1 (GlcNAc)1 (S)2 <=> (GlcA)2 (GlcNAc)2 (S)2. Acetyl-CoA + G13037 <=> CoA + G13038 (R07815, EC 2.3.1.78). Catalysed by heparan-alpha-glucosaminide N-acetyltransferase: 122278604, 122309766, 122313729, 122315680, 122316059.
  (GlcA)2 (GlcNAc)2 (S)2 <=> (GlcA)2 (GlcNAc)1 (S)2. G13038 + H2O <=> G13039 + N-Acetyl-D-glucosamine (R07816, EC 3.2.1.50). Catalysed by alpha-N-acetylglucosaminidase: 122292874, 122294015.
  5-Carboxy-2-pentenoyl-CoA <=> (3S)-3-Hydroxyadipyl-CoA. 5-Carboxy-2-pentenoyl-CoA + H2O <=> (3S)-3-Hydroxyadipyl-CoA (R06942, EC 4.2.1.17). Catalysed by enoyl-CoA hydratase: 122317903.
  (3S)-3-Hydroxyadipyl-CoA <=> 3-Oxoadipyl-CoA. (3S)-3-Hydroxyadipyl-CoA + NAD+ <=> 3-Oxoadipyl-CoA + NADH + H+ (R06941, EC 1.1.1.157). Catalysed by 3-hydroxybutyryl-CoA dehydrogenase: 122281229.
  3,4-Dihydroxy-L-phenylalanine <=> 4,5-seco-Dopa. 3,4-Dihydroxy-L-phenylalanine + Oxygen <=> 4,5-seco-Dopa (R08836, EC 1.13.11.-). Catalysed by 4,5-DOPA dioxygenase extradiol: 122297440, 122307181.
  (2S,3R)-3-Hydroxybutane-1,2,3-tricarboxylate <=> Succinate. (2S,3R)-3-Hydroxybutane-1,2,3-tricarboxylate <=> Pyruvate + Succinate (R00409, EC 4.1.3.30). Catalysed by isocitrate/methylisocitrate lyase: 122303824.
  (6Z,9Z,12Z,15Z,18Z,21Z)-3-Oxotetracosahexaenoyl-CoA => (4Z,7Z,10Z,13Z,16Z,19Z)-Docosahexaenoyl-CoA. (4Z,7Z,10Z,13Z,16Z,19Z)-Docosahexaenoyl-CoA + Acetyl-CoA <=> CoA + (6Z,9Z,12Z,15Z,18Z,21Z)-3-Oxotetracosahexaenoyl-CoA (R07937, EC 2.3.1.16). Catalysed by acetyl-CoA acyltransferase 1: 122300300, 122303719, 122316426.
  (6Z,9Z,12Z,15Z,18Z)-3-Oxotetracosapentaenoyl-CoA => (4Z,7Z,10Z,13Z,16Z)-Docosapentaenoyl-CoA. (4Z,7Z,10Z,13Z,16Z)-Docosapentaenoyl-CoA + Acetyl-CoA <=> CoA + (6Z,9Z,12Z,15Z,18Z)-3-Oxotetracosapentaenoyl-CoA (R07953, EC 2.3.1.16). Catalysed by acetyl-CoA acyltransferase 1: 122300300, 122303719, 122316426.
  N-Acetyl-L-citrulline <=> L-Citrulline. N-Acetyl-L-citrulline + H2O <=> Acetate + L-Citrulline (R09107, EC 3.5.1.16). Catalysed by acetylornithine deacetylase: 122281157.
  Indoleglycerol phosphate <=> Indole. Indoleglycerol phosphate <=> Indole + D-Glyceraldehyde 3-phosphate (R02340, EC 4.2.1.20). Catalysed by tryptophan synthase alpha chain: 122305266; tryptophan synthase beta chain: 122275374, 122279778, 122281908, 122289531; tryptophan synthase beta chain: 122302271.
  Acetate <=> Acetyl-CoA. ATP + Acetate + CoA <=> AMP + Diphosphate + Acetyl-CoA (R00235, EC 6.2.1.1). Catalysed by acetyl-CoA synthetase: 122303310; acetate/butyrate---CoA ligase: 122318224.
  Formate + Tetrahydrofolate <=> 10-Formyltetrahydrofolate. Tetrahydrofolate + Formate + ATP <=> ADP + Orthophosphate + 10-Formyltetrahydrofolate (R00943, EC 6.3.4.3). Catalysed by formate--tetrahydrofolate ligase: 122291887.
  5,10-Methylenetetrahydrofolate <=> 5-Methyltetrahydrofolate. 5-Methyltetrahydrofolate + NAD+ <=> 5,10-Methylenetetrahydrofolate + NADH + H+ (R07168, EC 1.5.1.54). Catalysed by methylenetetrahydrofolate reductase (NADH): 122278995, 122300817.
  2-Oxo-3-hydroxy-4-phosphobutanoate <=> O-Phospho-4-hydroxy-L-threonine. O-Phospho-4-hydroxy-L-threonine + 2-Oxoglutarate <=> 2-Oxo-3-hydroxy-4-phosphobutanoate + L-Glutamate (R05085, EC 2.6.1.52). Catalysed by phosphoserine aminotransferase: 122315383, 122319270.
  Pyridoxine phosphate <=> Pyridoxal phosphate. Pyridoxine phosphate + Oxygen <=> Hydrogen peroxide + Pyridoxal phosphate (R00278, EC 1.4.3.5). Catalysed by pyridoxamine 5'-phosphate oxidase: 122311496.
  D-Glyceraldehyde 3-phosphate <=> 3-Phospho-D-glycerate. D-Glyceraldehyde 3-phosphate + NADP+ + H2O <=> 3-Phospho-D-glycerate + NADPH + H+ (R01058, EC 1.2.1.9). Catalysed by glyceraldehyde-3-phosphate dehydrogenase (NADP+): 122296344, 122299530, 122317369.
  2-trans,6-trans-Farnesal <=> Farnesoic acid. 2-trans,6-trans-Farnesal + NAD+ + H2O <=> Farnesoic acid + NADH + H+ (R08146, EC 1.2.1.3). Catalysed by aldehyde dehydrogenase (NAD+): 122274256, 122281466, 122291245, 122295191, 122296368, 122303336, 122306131, 122307285, 122310789, 122313868.
  Carbamoyl phosphate <=> N-Carbamoyl-L-aspartate. Carbamoyl phosphate + L-Aspartate <=> Orthophosphate + N-Carbamoyl-L-aspartate (R01397, EC 2.1.3.2). Catalysed by aspartate carbamoyltransferase catalytic subunit: 122280370.
  N-Carbamoyl-L-aspartate <=> (S)-Dihydroorotate. (S)-Dihydroorotate + H2O <=> N-Carbamoyl-L-aspartate (R01993, EC 3.5.2.3). Catalysed by dihydroorotase: 122307483.
  (S)-Dihydroorotate <=> Orotate. (S)-Dihydroorotate + Quinone <=> Orotate + Hydroquinone (R01868, EC 1.3.5.2). Catalysed by dihydroorotate dehydrogenase: 122310707.
  Orotate + 5-Phospho-alpha-D-ribose 1-diphosphate <=> Orotidine 5'-phosphate. Orotidine 5'-phosphate + Diphosphate <=> Orotate + 5-Phospho-alpha-D-ribose 1-diphosphate (R01870, EC 2.4.2.10). Catalysed by uridine monophosphate synthetase: 122292074, 122294323.
  Orotidine 5'-phosphate <=> UMP. Orotidine 5'-phosphate <=> UMP + CO2 (R00965, EC 4.1.1.23). Catalysed by uridine monophosphate synthetase: 122292074, 122294323.
  Starch <=> Maltodextrin. Starch + n H2O <=> (n+1) Maltodextrin (R11261, EC 3.2.1.68). Catalysed by isoamylase: 122295742, 122296320, 122318793.
  L-Threonine <=> 2-Oxobutanoate. L-Threonine <=> 2-Oxobutanoate + Ammonia (R00996, EC 4.3.1.19). Catalysed by threonine dehydratase: 122276440, 122293448.
  L-Tyrosine <=> Tyramine. L-Tyrosine <=> Tyramine + CO2 (R00736, EC 4.1.1.28). Catalysed by aromatic-L-amino-acid/L-tryptophan decarboxylase: 122275558, 122276834, 122277235, 122279686, 122279855, 122279964, 122305406, 122308416.
  (2R)-3-Sulfolactate <=> 3-Sulfopyruvate. (2R)-3-Sulfolactate + NAD+ <=> 3-Sulfopyruvate + NADH + H+ (R07136, EC 1.1.1.37). Catalysed by malate dehydrogenase: 122277016, 122292290, 122300681; malate dehydrogenase: 122280792, 122281637, 122289519, 122316792, 122319374.
  O-Phospho-L-homoserine <=> L-Threonine. O-Phospho-L-homoserine + H2O <=> L-Threonine + Orthophosphate (R01466, EC 4.2.3.1). Catalysed by threonine synthase: 122281042, 122300930.
  8-Amino-7-(carboxyamino)nonanoate <=> Dethiobiotin. 8-Amino-7-(carboxyamino)nonanoate + ATP <=> Dethiobiotin + ADP + Orthophosphate (R12934, EC 6.3.3.3). Catalysed by bifunctional dethiobiotin synthetase / spermidine---8-amino-7-oxononanoate transaminase: 122317059.
  Formononetin <=> 2'-Hydroxyformononetin. Formononetin + [Reduced NADPH---hemoprotein reductase] + Oxygen <=> 2'-Hydroxyformononetin + [Oxidized NADPH---hemoprotein reductase] + H2O (R06560, EC 1.14.14.89, 1.14.14.90). Catalysed by isoflavone/4'-methoxyisoflavone 2'-hydroxylase: 122309883, 122309884, 122311650.
  N-Acetyl-alpha-D-galactosamine 1-phosphate <=> UDP-N-acetyl-D-galactosamine. UTP + N-Acetyl-alpha-D-galactosamine 1-phosphate <=> Diphosphate + UDP-N-acetyl-D-galactosamine (R10183, EC 2.7.7.83). Catalysed by UDP-N-acetylglucosamine/UDP-N-acetylgalactosamine diphosphorylase: 122276726.
  Testosterone <=> Dihydrotestosterone. Dihydrotestosterone + NADP+ <=> Testosterone + NADPH + H+ (R02497, EC 1.3.1.22). Catalysed by 3-oxo-5-alpha-steroid 4-dehydrogenase 3 / polyprenol reductase: 122309886, 122313174.
  1D-myo-Inositol 1,3,4,5-tetrakisphosphate <=> 1D-myo-Inositol 1,3,4-trisphosphate. 1D-myo-Inositol 1,3,4,5-tetrakisphosphate + H2O <=> 1D-myo-Inositol 1,3,4-trisphosphate + Orthophosphate (R03430, EC 3.1.3.56). Catalysed by type I inositol polyphosphate 5-phosphatase IP5P1/2: 122281155, 122290259.
  1D-myo-Inositol 1,3,4-trisphosphate <=> D-myo-Inositol 3,4-bisphosphate. 1D-myo-Inositol 1,3,4-trisphosphate + H2O <=> D-myo-Inositol 3,4-bisphosphate + Orthophosphate (R03427, EC 3.1.3.57). Catalysed by 3'(2'), 5'-bisphosphate nucleotidase / inositol polyphosphate 1-phosphatase: 122303379.
  1D-myo-Inositol 3-phosphate <=> myo-Inositol. 1D-myo-Inositol 3-phosphate + H2O <=> myo-Inositol + Orthophosphate (R01187, EC 3.1.3.25). Catalysed by myo-inositol-1(or 4)-monophosphatase: 122277799; inositol-phosphate phosphatase / L-galactose 1-phosphate phosphatase: 122275989, 122279679; inositol-phosphate phosphatase / L-galactose 1-phosphate phosphatase / histidinol-phosphatase: 122314369.
  L-Arginine <=> Agmatine. L-Arginine <=> Agmatine + CO2 (R00566, EC 4.1.1.19). Catalysed by arginine decarboxylase: 122310514, 122313148.
